# Nucleotide metabolism - Acholeplasma oculi
KEGG pathway aoc01232
Organism: Acholeplasma oculi (Prokaryotes > Bacteria > Mycoplasmatota > Acholeplasma)
The steps and any description are KEGG's general ones. This genome's genes are matched to them by orthology.
Class: Pathway map

Deoxyribonucleotide biosynthesis, ADP/GDP/CDP/UDP => dATP/dGTP/dCTP/dUTP (module M00053, partly present)
1. ADP => dADP. dADP + Thioredoxin disulfide + H2O <=> Thioredoxin + ADP (R02017, EC 1.17.4.1). Catalysed by ribonucleoside-diphosphate reductase alpha chain: nrdE (Aocu_01110); ribonucleoside-diphosphate reductase beta chain: nrdF (Aocu_01120).
2. dADP <=> dATP. Reaction R01137. No gene is listed for this step.
3. New starting compound: GDP => dGDP. dGDP + Thioredoxin disulfide + H2O <=> GDP + Thioredoxin (R02019, EC 1.17.4.1). Catalysed by ribonucleoside-diphosphate reductase alpha chain: nrdE; ribonucleoside-diphosphate reductase beta chain: nrdF.
4. dGDP <=> dGTP. Reaction R01857. No gene is listed for this step.
5. New starting compound: CDP => dCDP. dCDP + Thioredoxin disulfide + H2O <=> Thioredoxin + CDP (R02024, EC 1.17.4.1). Catalysed by ribonucleoside-diphosphate reductase alpha chain: nrdE; ribonucleoside-diphosphate reductase beta chain: nrdF.
6. dCDP <=> dCTP. Reaction R02326. No gene is listed for this step.
7. New starting compound: UDP <=> dUDP. dUDP + Thioredoxin disulfide + H2O <=> Thioredoxin + UDP (R02018, EC 1.17.4.1). Catalysed by ribonucleoside-diphosphate reductase alpha chain: nrdE; ribonucleoside-diphosphate reductase beta chain: nrdF.
8. dUDP <=> dUTP. Reaction R02331. No gene is listed for this step.

Pyrimidine deoxyribonucleotide biosynthesis, UDP => dTTP (module M00938, partly present)
1. UDP <=> dUDP. Reaction R02018 (nrdE, nrdF), as in step 7 of module M00053.
2. dUDP <=> dUTP. Reaction R02331. No gene is listed for this step.
3. dUTP => dUMP. dUTP + H2O <=> dUMP + Diphosphate (R02100, EC 3.6.1.23). Catalysed by dUTP diphosphatase: dut (Aocu_03330).
4. dUMP => dTMP. dUMP + 5,10-Methylenetetrahydrofolate <=> Dihydrofolate + dTMP (R02101, EC 2.1.1.45). Catalysed by thymidylate synthase: thyA (Aocu_07600).
5. dTMP => dTDP. ATP + dTMP <=> ADP + dTDP (R02094, EC 2.7.4.9). Catalysed by dTMP kinase: tmk (Aocu_13260).
6. dTDP <=> dTTP. Reaction R02093. No gene is listed for this step.

Adenine ribonucleotide biosynthesis, IMP => ADP,ATP (module M00049, partly present)
1. IMP => N6-(1,2-Dicarboxyethyl)-AMP. GTP + IMP + L-Aspartate <=> GDP + Orthophosphate + N6-(1,2-Dicarboxyethyl)-AMP (R01135, EC 6.3.4.4). Catalysed by adenylosuccinate synthase: purA (Aocu_14300).
2. N6-(1,2-Dicarboxyethyl)-AMP => AMP. N6-(1,2-Dicarboxyethyl)-AMP <=> Fumarate + AMP (R01083, EC 4.3.2.2). Catalysed by adenylosuccinate lyase: purB (Aocu_06130).
3. AMP <=> ADP. ATP + AMP <=> 2 ADP (R00127, EC 2.7.4.3). Catalysed by adenylate kinase: adk (Aocu_13480).
4. ADP <=> ATP. Reaction R00331. No gene is listed for this step.

Pyrimidine ribonucleotide biosynthesis, UMP => UDP/UTP,CDP/CTP (module M00052, partly present)
1. UMP <=> UDP. ATP + UMP <=> ADP + UDP (R00158, EC 2.7.4.22). Catalysed by uridylate kinase: pyrH (Aocu_03360).
2. UDP <=> UTP. Reaction R00156. No gene is listed for this step.
3. UTP => CTP. ATP + UTP + Ammonia <=> ADP + Orthophosphate + CTP (R00571, EC 6.3.4.2). Catalysed by CTP synthase: pyrG (Aocu_14480). Alternatively: ATP + UTP + L-Glutamine + H2O <=> ADP + Orthophosphate + CTP + L-Glutamate (R00573, EC 6.3.4.2). Catalysed by CTP synthase: pyrG.
4. CTP <=> CDP. Reaction R00570. No gene is listed for this step.

Guanine ribonucleotide degradation, GMP => Urate (module M00959, partly present)
1. GMP => Guanosine. GMP + H2O <=> Guanosine + Orthophosphate (R01227, EC 3.1.3.5). Catalysed by 5'/3'-nucleotidase: surE (Aocu_07690).
2. Guanosine <=> Guanine. Guanosine + Orthophosphate <=> Guanine + alpha-D-Ribose 1-phosphate (R02147, EC 2.4.2.1). Catalysed by purine-nucleoside phosphorylase: deoD (Aocu_07660).
3. Guanine => Xanthine. Reaction R01676. No gene is listed for this step.
4. Xanthine => Urate. Reaction R02103 or R02107. No gene is listed for this step.

Further reactions
- IMP => Inosine. IMP + H2O <=> Inosine + Orthophosphate (R01126, EC 3.1.3.5). Catalysed by 5'/3'-nucleotidase: surE.
- AMP => Adenosine. AMP + H2O <=> Adenosine + Orthophosphate (R00183, EC 3.1.3.5). Catalysed by 5'/3'-nucleotidase: surE.
- Inosine <=> Hypoxanthine. Inosine + Orthophosphate <=> Hypoxanthine + alpha-D-Ribose 1-phosphate (R01863, EC 2.4.2.1). Catalysed by purine-nucleoside phosphorylase: deoD.
- GMP <=> GDP. ATP + GMP <=> ADP + GDP (R00332, EC 2.7.4.8). Catalysed by guanylate kinase: gmk (Aocu_11280).
- Adenine <=> AMP. AMP + Diphosphate <=> Adenine + 5-Phospho-alpha-D-ribose 1-diphosphate (R00190, EC 2.4.2.7). Catalysed by adenine phosphoribosyltransferase: apt (Aocu_09350).
- Hypoxanthine => IMP. IMP + Diphosphate <=> Hypoxanthine + 5-Phospho-alpha-D-ribose 1-diphosphate (R01132, EC 2.4.2.8). Catalysed by hypoxanthine phosphoribosyltransferase: hprT (Aocu_00160).
- GMP => IMP. IMP + Ammonia + NADP+ <=> GMP + NADPH + H+ (R01134, EC 1.7.1.7). Catalysed by GMP reductase: guaC (Aocu_09040).
- dGMP => Deoxyguanosine. dGMP + H2O <=> Deoxyguanosine + Orthophosphate (R01968, EC 3.1.3.5). Catalysed by 5'/3'-nucleotidase: surE.
- Deoxyguanosine <=> Guanine. Deoxyguanosine + Orthophosphate <=> Guanine + 2-Deoxy-D-ribose 1-phosphate (R01969, EC 2.4.2.1). Catalysed by purine-nucleoside phosphorylase: deoD.
- Guanine => GMP. GMP + Diphosphate <=> Guanine + 5-Phospho-alpha-D-ribose 1-diphosphate (R01229, EC 2.4.2.8). Catalysed by hypoxanthine phosphoribosyltransferase: hprT.
- dGMP <=> dGDP. ATP + dGMP <=> ADP + dGDP (R02090, EC 2.7.4.8). Catalysed by guanylate kinase: gmk.
- Uracil => UMP. UMP + Diphosphate <=> Uracil + 5-Phospho-alpha-D-ribose 1-diphosphate (R00966, EC 2.4.2.9). Catalysed by uracil phosphoribosyltransferase: upp (Aocu_12610).
- UMP => Uridine. UMP + H2O <=> Uridine + Orthophosphate (R00963, EC 3.1.3.5). Catalysed by 5'/3'-nucleotidase: surE.
- Uridine => UMP. ATP + Uridine <=> ADP + UMP (R00964, EC 2.7.1.48). Catalysed by uridine kinase: udk (Aocu_03440), Aocu_10550.
- Uridine => UMP. GTP + Uridine <=> GDP + UMP (R00968, EC 2.7.1.48). Catalysed by uridine kinase: udk, Aocu_10550.
- Uridine <=> Uracil. Uridine + Orthophosphate <=> Uracil + alpha-D-Ribose 1-phosphate (R01876, EC 2.4.2.2). Catalysed by pyrimidine-nucleoside phosphorylase: deoA (Aocu_07540).
- CMP => Cytidine. CMP + H2O <=> Cytidine + Orthophosphate (R00511, EC 3.1.3.5). Catalysed by 5'/3'-nucleotidase: surE.
- Cytidine => CMP. ATP + Cytidine <=> ADP + CMP (R00513, EC 2.7.1.48). Catalysed by uridine kinase: udk, Aocu_10550.
- CMP <=> CDP. ATP + CMP <=> ADP + CDP (R00512, EC 2.7.4.25). Catalysed by CMP/dCMP kinase: cmk (Aocu_09970).
- Cytidine => CMP. GTP + Cytidine <=> GDP + CMP (R00517, EC 2.7.1.48). Catalysed by uridine kinase: udk, Aocu_10550.
- Cytidine => Uridine. Cytidine + H2O <=> Uridine + Ammonia (R01878, EC 3.5.4.5). Catalysed by cytidine deaminase: cdd (Aocu_05300).
- Cytidine <=> Cytosine. Cytidine + Orthophosphate <=> Cytosine + alpha-D-Ribose 1-phosphate (R02296, EC 2.4.2.2). Catalysed by pyrimidine-nucleoside phosphorylase: deoA.
- dCMP => dUMP. dCMP + H2O <=> dUMP + Ammonia (R01663, EC 3.5.4.12). Catalysed by dCMP deaminase: comEB (Aocu_09270).
- dUMP => dUDP. ATP + dUMP <=> ADP + dUDP (R02098, EC 2.7.4.9). Catalysed by dTMP kinase: tmk.
- dUMP => Deoxyuridine. dUMP + H2O <=> Deoxyuridine + Orthophosphate (R02102, EC 3.1.3.5). Catalysed by 5'/3'-nucleotidase: surE.
- Deoxyuridine => dUMP. ATP + Deoxyuridine <=> ADP + dUMP (R02099, EC 2.7.1.21). Catalysed by thymidine kinase: tdk (Aocu_13840).
- dCMP => Deoxycytidine. dCMP + H2O <=> Deoxycytidine + Orthophosphate (R01664, EC 3.1.3.5). Catalysed by 5'/3'-nucleotidase: surE.
- dCMP <=> dCDP. ATP + dCMP <=> ADP + dCDP (R01665, EC 2.7.4.25). Catalysed by CMP/dCMP kinase: cmk.
- Deoxycytidine => Deoxyuridine. Deoxycytidine + H2O <=> Deoxyuridine + Ammonia (R02485, EC 3.5.4.5). Catalysed by cytidine deaminase: cdd.
- dTMP => Thymidine. dTMP + H2O <=> Thymidine + Orthophosphate (R01569, EC 3.1.3.5). Catalysed by 5'/3'-nucleotidase: surE.
- Thymidine => dTMP. ATP + Thymidine <=> ADP + dTMP (R01567, EC 2.7.1.21). Catalysed by thymidine kinase: tdk.
- Thymidine <=> Thymine. Thymidine + Orthophosphate <=> Thymine + 2-Deoxy-D-ribose 1-phosphate (R01570, EC 2.4.2.2). Catalysed by pyrimidine-nucleoside phosphorylase: deoA.
- dTTP => dTMP. dTTP + H2O <=> dTMP + Diphosphate (R11323, EC 3.6.1.-). Catalysed by nucleoside triphosphate pyrophosphatase: maf (Aocu_00180).
- Adenosine <=> Adenine. Adenosine + Orthophosphate <=> Adenine + alpha-D-Ribose 1-phosphate (R01561, EC 2.4.2.1). Catalysed by purine-nucleoside phosphorylase: deoD.
- Xanthine => Xanthosine 5'-phosphate. Xanthosine 5'-phosphate + Diphosphate <=> Xanthine + 5-Phospho-alpha-D-ribose 1-diphosphate (R02142, EC 2.4.2.8). Catalysed by hypoxanthine phosphoribosyltransferase: hprT.
- Xanthosine 5'-phosphate => Xanthosine. Xanthosine 5'-phosphate + H2O <=> Xanthosine + Orthophosphate (R02719, EC 3.1.3.5). Catalysed by 5'/3'-nucleotidase: surE.
- Xanthosine <=> Xanthine. Xanthosine + Orthophosphate <=> Xanthine + alpha-D-Ribose 1-phosphate (R02297, EC 2.4.2.1). Catalysed by purine-nucleoside phosphorylase: deoD.
- ATP => dATP. ATP + Formate <=> dATP + CO2 + H2O (R11634, EC 1.1.98.6). Catalysed by ribonucleoside-triphosphate reductase (formate): nrdD (Aocu_01080).
- GTP => dGTP. GTP + Formate <=> dGTP + CO2 + H2O (R11633, EC 1.1.98.6). Catalysed by ribonucleoside-triphosphate reductase (formate): nrdD.
- UTP => UMP. UTP + H2O <=> UMP + Diphosphate (R00662, EC 3.6.1.-). Catalysed by nucleoside triphosphate pyrophosphatase: maf.
- UTP => dUTP. UTP + Formate <=> dUTP + CO2 + H2O (R11635, EC 1.1.98.6). Catalysed by ribonucleoside-triphosphate reductase (formate): nrdD.
- CTP => CMP. CTP + H2O <=> CMP + Diphosphate (R00515, EC 3.6.1.-). Catalysed by nucleoside triphosphate pyrophosphatase: maf.
- CTP => dCTP. CTP + Formate <=> dCTP + CO2 + H2O (R11636, EC 1.1.98.6). Catalysed by ribonucleoside-triphosphate reductase (formate): nrdD.
- XTP => Xanthosine 5'-phosphate. XTP + H2O <=> Xanthosine 5'-phosphate + Diphosphate (R02720, EC 3.6.1.66). Catalysed by XTP/dITP diphosphohydrolase: rdgB (Aocu_09900).
- dITP => 2'-Deoxyinosine 5'-phosphate. dITP + H2O <=> 2'-Deoxyinosine 5'-phosphate + Diphosphate (R03531, EC 3.6.1.66). Catalysed by XTP/dITP diphosphohydrolase: rdgB.
- 2'-Deoxyinosine 5'-phosphate => Deoxyinosine. 2'-Deoxyinosine 5'-phosphate + H2O <=> Deoxyinosine + Orthophosphate (R12958, EC 3.1.3.5). Catalysed by 5'/3'-nucleotidase: surE.
- Deoxyinosine <=> Hypoxanthine. Deoxyinosine + Orthophosphate <=> Hypoxanthine + 2-Deoxy-D-ribose 1-phosphate (R02748, EC 2.4.2.1). Catalysed by purine-nucleoside phosphorylase: deoD.
- dAMP <=> dADP. ATP + dAMP <=> ADP + dADP (R01547, EC 2.7.4.3). Catalysed by adenylate kinase: adk.
- dAMP => Deoxyadenosine. dAMP + H2O <=> Deoxyadenosine + Orthophosphate (R02088, EC 3.1.3.5). Catalysed by 5'/3'-nucleotidase: surE.
- Deoxyadenosine <=> Adenine. Deoxyadenosine + Orthophosphate <=> Adenine + 2-Deoxy-D-ribose 1-phosphate (R02557, EC 2.4.2.1). Catalysed by purine-nucleoside phosphorylase: deoD.
